One subsystem of reduced_model_WT_P2_Bio143 (LewisLabUCSD/iCHO3K), a genome-scale metabolic model of an organism or community that the file does not name: 73 reactions and 50 genes.

1. GMP synthase
   atp c10h12n5o13p3 + ammonium + xanthosine 5'-phosphate -> amp c10h12n5o7p + 2 proton + diphosphate + gmp c10h12n5o8p  (cytosol)
   Genes: Gmps

2. Choloyl-CoA:glycine N-choloyltransferase, EC 2.3.1.65
   choloyl-coa(4-) + taurine c2h7no3s <-> coenzyme a + taurocholic acid c26h45no7s  (cytosol)
   Genes: Baat

3. Cholesterol 25-Hydroxylase
   o2 + proton + nicotinamide adenine dinucleotide phosphate - reduced + chsterol c -> h2o + nicotinamide adenine dinucleotide phosphate + 25-hydroxycholesterol  (endoplasmic reticulum)
   Genes: Ch25h

4. Cholest-5-ene-3beta,7alpha-diol:NAD+ 3-oxidoreductase Bile acid biosynthesis EC:1.1.1.181
   nicotinamide adenine dinucleotide phosphate + 25-hydroxycholesterol <-> proton + nicotinamide adenine dinucleotide phosphate - reduced + 7alpha-hydroxycholest-4-en-3-one  (endoplasmic reticulum)
   Genes: Hsd3b7

5. sterol 12-alpha-hydroxylase, EC 1.14.13.95
   o2 + proton + nicotinamide adenine dinucleotide phosphate - reduced + 7alpha-hydroxycholest-4-en-3-one -> h2o + nicotinamide adenine dinucleotide phosphate + 7alpha,12alpha-dihydroxycholest-4-en-3-one  (endoplasmic reticulum)
   Genes: LOC100770995

6. Active transport
   h2o [endoplasmic reticulum] + atp c10h12n5o13p3 [endoplasmic reticulum] + 7alpha,12alpha-dihydroxycholest-4-en-3-one [endoplasmic reticulum] -> proton [endoplasmic reticulum] + adp c10h12n5o10p2 [endoplasmic reticulum] + phosphate [endoplasmic reticulum] + 7alpha,12alpha-dihydroxycholest-4-en-3-one [cytosol]

7. aldo-keto reductase family 1, member D1 (delta 4-3-ketosteroid-5-beta-reductase), EC 1.3.99.6
   proton + nicotinamide adenine dinucleotide phosphate - reduced + 7alpha,12alpha-dihydroxycholest-4-en-3-one -> nicotinamide adenine dinucleotide phosphate + 7alpha,12alpha-dihydroxy-5beta-cholestan-3-one  (cytosol)
   Genes: Akr1d1

8. aldo-keto reductase family 1, member C4 (chlordecone reductase; 3-alpha hydroxysteroid dehydrogenase, type I; dihydrodiol dehydrogenase 4), EC 1.1.1.50
   proton + nicotinamide adenine dinucleotide - reduced + 7alpha,12alpha-dihydroxy-5beta-cholestan-3-one -> nicotinamide adenine dinucleotide + 3alpha,7alpha,12alpha-trihydroxy-5beta-cholestane  (cytosol)
   Genes: LOC100770100

9. GapFill-R04807
   proton + o2 + nicotinamide adenine dinucleotide phosphate - reduced + 3alpha,7alpha,12alpha-trihydroxy-5beta-cholestane <-> h2o + nicotinamide adenine dinucleotide phosphate + 5beta-Cholestane-3alpha,7alpha,12alpha,26-tetrol  (cytosol)
   Genes: LOC100751584

10. RE2625
   nicotinamide adenine dinucleotide + 5beta-Cholestane-3alpha,7alpha,12alpha,26-tetrol <-> proton + nicotinamide adenine dinucleotide - reduced + (25R)-3alpha,7alpha,12alpha-trihydroxy-5beta-cholestan-26-al  (cytosol)

11. Aldehyde Dehydrogenase (NAD+)
   2 proton + nicotinamide adenine dinucleotide - reduced + 3alpha,7alpha,12alpha-trihydroxy-5beta-cholestanoate <-> h2o + nicotinamide adenine dinucleotide + (25R)-3alpha,7alpha,12alpha-trihydroxy-5beta-cholestan-26-al  (cytosol)
   Genes: Aldh9a1 or LOC100757371

12. Alpha-Methylacyl Coenzyme A Racemase
   (25r)-3alpha,7alpha,12alpha-trihydroxy-5beta-cholestan-26-oyl coenzyme a -> (25s)-3alpha,7alpha,12alpha-trihydroxy-5beta-cholestan-26-oyl coenzyme a  (mitochondrion)
   Genes: LOC100758278

13. Acyl Coenzyme A Oxidase
   o2 + (25s)-3alpha,7alpha,12alpha-trihydroxy-5beta-cholestan-26-oyl coenzyme a -> hydrogen peroxide + 3alpha,7alpha,12alpha-trihydroxy-5beta-cholest-24-enoyl coenzyme a  (mitochondrion)
   Genes: Acox3 or Acox1

14. Propanoyl Coenzyme A C-Acyltransferase
   coenzyme a + 3a,7a,12a-trihydroxy-5b-24-oxocholestanoyl coenzyme a -> propanoyl-coa + choloyl-coa(4-)  (mitochondrion)
   Genes: LOC100754813 or Scp2 or Myo5b

15. RE1834
   h2o + choloyl-coa(4-) <-> coenzyme a + proton + cholate c  (mitochondrion)
   Genes: LOC100772859 or Acot7

16. RE2649
   h2o + propanoyl-coa -> coenzyme a + proton + propionate (n-c3:0)  (mitochondrion)
   Genes: LOC100753522 or Acot7

17. Cholesterol 24-Hydroxylase
   proton + o2 + nicotinamide adenine dinucleotide phosphate - reduced + chsterol c -> h2o + nicotinamide adenine dinucleotide phosphate + 24-hydroxycholesterol  (cytosol)
   Genes: LOC100769865

18. 24-Hydroxycholesterol 7Alpha-Hydroxylase
   proton + o2 + nicotinamide adenine dinucleotide phosphate - reduced + 24-hydroxycholesterol -> h2o + nicotinamide adenine dinucleotide phosphate + 7-alpha,24(s)-dihydroxycholesterol  (cytosol)
   Genes: LOC100759356

19. Cholest-5-Ene-3Beta, 7Alpha-Diol 3Beta-Dehydrogenase
   nicotinamide adenine dinucleotide + 7-alpha,24(s)-dihydroxycholesterol -> proton + nicotinamide adenine dinucleotide - reduced + 7alpha,24-dihydroxycholest-4-en-3-one  (cytosol)
   Genes: Hsd3b7

20. 7Alpha-Hydroxycholest-4-En-3-One 12Alpha-Hydroxylase
   proton + o2 + nicotinamide adenine dinucleotide phosphate - reduced + 7alpha,24-dihydroxycholest-4-en-3-one -> h2o + nicotinamide adenine dinucleotide phosphate + 4-cholesten-7',12',24-triol-3-one  (cytosol)
   Genes: LOC100770995

21. Delta4-3-Oxosteroid 5Beta-Reductase
   proton + nicotinamide adenine dinucleotide phosphate - reduced + 4-cholesten-7',12',24-triol-3-one -> nicotinamide adenine dinucleotide phosphate + 7alpha,24-Dihydroxy-5beta-cholestan-3-one  (cytosol)
   Genes: Akr1d1

22. 3Alpha-Hydroxysteroid 3-Dehydrogenase (Si-Specific)
   proton + nicotinamide adenine dinucleotide phosphate - reduced + 7alpha,24-Dihydroxy-5beta-cholestan-3-one -> nicotinamide adenine dinucleotide phosphate + 5beta-cholestan-3alpha,7alpha,12alpha,24(s)-tetrol  (cytosol)
   Genes: LOC100770100

23. 3Alpha-Hydroxysteroid 3-Dehydrogenase (Si-Specific)
   proton + nicotinamide adenine dinucleotide phosphate - reduced + 7alpha,24-Dihydroxy-5beta-cholestan-3-one -> nicotinamide adenine dinucleotide phosphate + 5beta-cholestane-3alpha,7alpha,24-triol  (cytosol)
   Genes: LOC100770100

24. Cholestanetriol 26-Monooxygenase
   5 proton + 3 o2 + 6 reduced + 5beta-cholestan-3alpha,7alpha,12alpha,24(s)-tetrol -> 4 h2o + 6 oxidized + 5beta-cholestan-3alpha,7alpha,12alpha,24(s),27-pentol  (mitochondrion)
   Genes: LOC100751584

25. Cholestanetriol 26-Monooxygenase
   5 proton + 3 o2 + 6 reduced + 5beta-cholestan-3alpha,7alpha,12alpha,24(s),27-pentol -> 4 h2o + 6 oxidized + 3alpha,7alpha,12alpha,24-tetrahydroxy-5beta-cholestan-26-al  (mitochondrion)
   Genes: LOC100751584

26. Cholestanetriol 26-Monooxygenase
   5 proton + 3 o2 + 6 reduced + 3alpha,7alpha,12alpha,24-tetrahydroxy-5beta-cholestan-26-al -> 4 h2o + 6 oxidized + tetrahca  (mitochondrion)
   Genes: LOC100751584

27. RE1804M
   5 proton [cytosol] + 3 o2 [cytosol] + 3alpha,7alpha,26-trihydroxy-5beta-cholestane [mitochondrion] + 6 reduced [cytosol] <-> 4 h2o [mitochondrion] + 6 oxidized [mitochondrion] + 3alpha,7alpha-dihydroxy-5beta-cholestan-26-al [mitochondrion]
   Genes: LOC100751584

28. RE2625M
   5 proton [cytosol] + 3 o2 [cytosol] + 6 reduced [cytosol] + 5beta-Cholestane-3alpha,7alpha,12alpha,26-tetrol [mitochondrion] <-> 4 h2o [mitochondrion] + 6 oxidized [mitochondrion] + (25R)-3alpha,7alpha,12alpha-trihydroxy-5beta-cholestan-26-al [mitochondrion]
   Genes: LOC100751584

29. RE2626M
   5 proton + 3 o2 + 6 reduced + (25R)-3alpha,7alpha,12alpha-trihydroxy-5beta-cholestan-26-al <-> 4 h2o + 3alpha,7alpha,12alpha-trihydroxy-5beta-cholestanoate + 6 oxidized  (mitochondrion)
   Genes: LOC100751584

30. 5-beta-cholestane-3-alpha,7-alpha,12-alpha-triol 27-hydroxylase, EC 1.14.13.15
   h2o + nicotinamide adenine dinucleotide phosphate + 3alpha,7alpha,12alpha-trihydroxy-5beta-cholestan-26-al <-> 2 proton + nicotinamide adenine dinucleotide phosphate - reduced + 3alpha,7alpha,12alpha-trihydroxy-5beta-cholestanoate  (mitochondrion)
   Genes: LOC100751584 and Fdx1 and Fdxr

31. Aldehyde Dehydrogenase (NAD+)
   2 proton + nicotinamide adenine dinucleotide - reduced + 3alpha,7alpha,12alpha-trihydroxy-5beta-cholestanoate -> h2o + nicotinamide adenine dinucleotide + (25R)-3alpha,7alpha,12alpha-trihydroxy-5beta-cholestan-26-al  (mitochondrion)
   Genes: Aldh2 or Aldh1b1 or Aldh7a1

32. RE1807
   h2o + nicotinamide adenine dinucleotide phosphate + 3alpha,7alpha-dihydroxy-5beta-cholestan-26-al <-> 2 proton + nicotinamide adenine dinucleotide phosphate - reduced + 3alpha,7alpha-dihydroxy-5beta-cholestanate  (mitochondrion)
   Genes: LOC100751584 and Fdx1 and Fdxr

33. Cholestanetriol 26-Monooxygenase
   5 proton + 3 o2 + 6 reduced + 5beta-cholestane-3alpha,7alpha,24-triol -> 4 h2o + 6 oxidized + 5beta-cholestane-3alpha,7alpha,24,26-tetrol  (mitochondrion)
   Genes: LOC100751584

34. Cholestanetriol 26-Monooxygenase
   5 proton + 3 o2 + 6 reduced + 5beta-cholestane-3alpha,7alpha,24,26-tetrol -> 4 h2o + 6 oxidized + 3alpha,7alpha,24-trihydroxy-5beta-cholestan-26-al  (mitochondrion)
   Genes: LOC100751584

35. Cholestanetriol 26-Monooxygenase
   5 proton + 3 o2 + 6 reduced + 3alpha,7alpha,24-trihydroxy-5beta-cholestan-26-al -> 4 h2o + 6 oxidized + 3,7,24thca  (mitochondrion)
   Genes: LOC100751584

36. Cholate Coenzyme A Ligase
   atp c10h12n5o13p3 + coenzyme a + tetrahca -> amp c10h12n5o7p + diphosphate + h2o + 25(r)tetrahca coenzyme a  (cytosol)
   Genes: Slc27a5 or Slc27a2

37. Cholate Coenzyme A Ligase
   atp c10h12n5o13p3 + proton + coenzyme a + hydroxide ion ho + 3,7,24thca -> amp c10h12n5o7p + diphosphate + h2o + 3,7,24thca coenzyme a  (cytosol)
   Genes: Slc27a5 or Slc27a2

38. Alpha-Methylacyl Coenzyme A Racemase
   25(r)tetrahca coenzyme a -> 3alpha,7alpha,12alpha,24-tetrahydroxy-5beta-cholestanoyl-coa  (peroxisome)
   Genes: LOC100758278

39. hydroxysteroid (17-beta) dehydrogenase 4
   nicotinamide adenine dinucleotide + 3alpha,7alpha,12alpha,24-tetrahydroxy-5beta-cholestanoyl-coa -> proton + nicotinamide adenine dinucleotide - reduced + 3alpha,7alpha,12alpha-trihydroxy-5beta-24-oxocholestanoyl-coa  (peroxisome)
   Genes: Hsd17b4

40. peroxisomal thiolase 2, EC 2.3.1.176
   coenzyme a + 3alpha,7alpha,12alpha-trihydroxy-5beta-24-oxocholestanoyl-coa -> choloyl-coa(4-) + propanoyl-coa  (peroxisome)
   Genes: Scp2

41. bile acid Coenzyme A: amino acid N-acyltransferase, EC 2.3.1.65
   taurine c2h7no3s + choloyl-coa(4-) -> coenzyme a + taurocholic acid c26h45no7s  (peroxisome)
   Genes: Baat

42. Propanoyl Coenzyme A:Acetyl Coenzyme A C-Acyltransferase Bile Acid Biosynthesis
   4 proton + chenodeoxycholoyl coenzyme a + propanoyl-coa -> h2o + coenzyme a + 3alpha,7alpha-dihydroxy-5beta-cholestanoyl-coa  (peroxisome)
   Genes: (Acaa2 and Hadhb) or (Hadhb and LOC100754813)

43. alpha-methylacyl-CoA oxidase
   0.5 o2 + 3alpha,7alpha-dihydroxy-5beta-cholestanoyl-coa -> h2o + 3alpha,7alpha-dihydroxy-5beta-cholest-24-enoyl-coa  (peroxisome)
   Genes: Acox2 or LOC100758278

44. 3Alpha, 7Alpha, 12Alpha-Trihydroxy-5Beta-Cholest-24-Enoyl Coenzyme A Hydratase
   h2o + 3alpha,7alpha-dihydroxy-5beta-cholest-24-enoyl-coa -> 3alpha,7alpha,24-trihydroxy-5beta-cholestanoyl-coa  (peroxisome)
   Genes: Hsd17b4

45. Hydroxysteroid (17-Beta) Dehydrogenase 4
   o2 + 2 proton + 2 nicotinamide adenine dinucleotide phosphate - reduced + 3alpha,7alpha,24-trihydroxy-5beta-cholestanoyl-coa -> 3 h2o + 2 nicotinamide adenine dinucleotide phosphate + 3alpha,7alpha-dihydroxy-5beta-cholest-24-enoyl-coa  (peroxisome)
   Genes: Hsd17b4

46. hydroxysteroid (17-beta) dehydrogenase 4
   h2o + nicotinamide adenine dinucleotide phosphate + 3alpha,7alpha-dihydroxy-5beta-cholest-24-enoyl-coa -> proton + nicotinamide adenine dinucleotide phosphate - reduced + 3alpha,7alpha-dihydroxy-5beta-24-oxocholestanoyl-coa  (peroxisome)
   Genes: Hsd17b4

47. peroxisomal thiolase 2
   coenzyme a + 3alpha,7alpha-dihydroxy-5beta-24-oxocholestanoyl-coa -> chenodeoxycholoyl coenzyme a + propanoyl-coa  (peroxisome)
   Genes: Scp2

48. bile acid Coenzyme A: amino acid N-acyltransferase, EC 2.3.1.65
   taurine c2h7no3s + chenodeoxycholoyl coenzyme a <-> coenzyme a + taurochenodeoxycholate  (peroxisome)
   Genes: Baat

49. 3Alpha, 7Alpha, 12Alpha-Trihydroxy-5Beta-Cholest-24-Enoyl Coenzyme A Hydratase
   nicotinamide adenine dinucleotide + 3alpha,7alpha,24-trihydroxy-5beta-cholestanoyl-coa -> proton + nicotinamide adenine dinucleotide - reduced + 3alpha,7alpha-dihydroxy-24-oxo-5beta-cholestanoyl coenzyme a  (peroxisome)
   Genes: Hsd17b4

50. Propanoyl Coenzyme A C-Acyltransferase
   coenzyme a + 3alpha,7alpha-dihydroxy-24-oxo-5beta-cholestanoyl coenzyme a -> chenodeoxycholoyl coenzyme a + propanoyl-coa  (peroxisome)
   Genes: LOC100754813 or Scp2 or Myo5b

51. Alpha-Methylacyl Coenzyme A Racemase
   3alpha,7alpha-dihydroxy-5beta-cholestanoyl-coa <-> 25(s)dhca coenzyme a  (peroxisome)
   Genes: LOC100758278

52. 3Alpha, 7Alpha, 12Alpha-Trihydroxy-5Beta-Cholestanoyl Coenzyme A 24-Hydroxylase
   o2 + 25(s)dhca coenzyme a -> hydrogen peroxide + 3alpha,7alpha-dihydroxy-5beta-cholest-24-enoyl-coa  (peroxisome)
   Genes: Acox2

53. Propionyl Coenzyme A C2-Trimethyltridecanoyltransferase
   o2 + coenzyme a + 3alpha,7alpha-dihydroxy-5beta-cholestanoyl-coa -> h2o + chenodeoxycholoyl coenzyme a + propanoyl-coa  (peroxisome)
   Genes: Scp2

54. Alpha-Methylacyl Coenzyme A Racemase
   3,7,24thca coenzyme a -> 3alpha,7alpha,24-trihydroxy-5beta-cholestanoyl-coa  (peroxisome)
   Genes: LOC100758278

55. 5-beta-cholestane-3-alpha,7-alpha,12-alpha-triol 27-hydroxylase
   nicotinamide adenine dinucleotide phosphate + 5beta-Cholestane-3alpha,7alpha,12alpha,26-tetrol -> proton + nicotinamide adenine dinucleotide phosphate - reduced + 3alpha,7alpha,12alpha-trihydroxy-5beta-cholestan-26-al  (mitochondrion)
   Genes: LOC100751584 and Fdx1 and Fdxr

56. 5-beta-cytochrome P450, family 27, subfamily A, polypeptide 1, EC 1.14.13.15
   proton + o2 + nicotinamide adenine dinucleotide phosphate - reduced + 3alpha,7alpha-dihydroxy-5beta-cholestane -> h2o + nicotinamide adenine dinucleotide phosphate + 3alpha,7alpha,26-trihydroxy-5beta-cholestane  (mitochondrion)
   Genes: LOC100751584 and Fdx1 and Fdxr

57. alcohol dehydrogenase Bile acid biosynthesis EC:1.1.1.1
   nicotinamide adenine dinucleotide + 3alpha,7alpha,26-trihydroxy-5beta-cholestane <-> proton + nicotinamide adenine dinucleotide - reduced + 3alpha,7alpha-dihydroxy-5beta-cholestan-26-al  (cytosol)
   Genes: LOC100767061 or Adh7 or Adh5

58. 3Alpha, 7Alpha-Dihydroxy-5Beta-Cholestan-26-Al:NAD+ Oxidoreductase Bile Acid Biosynthesis
   h2o + nicotinamide adenine dinucleotide + 3alpha,7alpha-dihydroxy-5beta-cholestan-26-al <-> 2 proton + nicotinamide adenine dinucleotide - reduced + 3alpha,7alpha-dihydroxy-5beta-cholestanate  (cytosol)
   Genes: LOC100757658 or Aldh2 or Aldh1b1 or Aldh9a1 or Aldh7a1

59. RE1796
   nicotinamide adenine dinucleotide + 20-hydroxycholesterol <-> proton + nicotinamide adenine dinucleotide - reduced + 7alpha-hydroxycholest-4-en-3-one  (mitochondrion)
   Genes: LOC100770922

60. RE1810
   2 nicotinamide adenine dinucleotide phosphate + 3alpha,7alpha-dihydroxy-5beta-cholestane <-> 2 proton + 2 nicotinamide adenine dinucleotide phosphate - reduced + 7alpha-hydroxycholest-4-en-3-one  (mitochondrion)

61. RE1835, EC 3.1.2.27
   h2o + chenodeoxycholoyl coenzyme a -> proton + coenzyme a + chenodeoxycholate  (cytosol)
   Genes: Acot6 or LOC100753824 or Baat

62. Formation of 7-Ketolithocholate
   proton + o2 + nicotinamide adenine dinucleotide phosphate - reduced + chenodeoxycholate -> 2 h2o + nicotinamide adenine dinucleotide phosphate + 7-ketolithocholate  (cytosol)
   Genes: Hsd17b10

63. RE1845, EC 2.3.1.65
   taurine c2h7no3s + chenodeoxycholoyl coenzyme a <-> coenzyme a + taurochenodeoxycholate  (cytosol)
   Genes: Baat

64. Palmitoyl Coenzyme A Hydrolase
   h2o + propanoyl-coa <-> proton + coenzyme a + propionate (n-c3:0)  (cytosol)
   Genes: LOC100753259 or LOC100753824 or Acot7 or Baat or LOC100756541 or Them5 or Them4 or LOC100772859 or LOC100773433 or LOC118238884

65. Very-long-chain-fatty-acid-CoA ligase, EC 6.2.1.7
   coenzyme a + atp c10h12n5o13p3 + 3alpha,7alpha,12alpha-trihydroxy-5beta-cholestanoate -> diphosphate + amp c10h12n5o7p + 3alpha,7alpha,12alpha-trihydroxy-5beta-cholestanoyl-coa  (peroxisome)
   Genes: Slc27a2

66. alpha-methylacyl-CoA racemase
   3alpha,7alpha,12alpha-trihydroxy-5beta-cholestanoyl-coa -> 3alpha,7alpha,12alpha-trihydroxy-5beta-cholestanoyl-coa(s)  (peroxisome)
   Genes: LOC100758278

67. acyl-Coenzyme A oxidase 2, branched chain
   o2 + flavin adenine dinucleotide reduced + 3alpha,7alpha,12alpha-trihydroxy-5beta-cholestanoyl-coa(s) -> 2 h2o + flavin adenine dinucleotide oxidized + 3alpha,7alpha,12alpha-trihydroxy-5beta-cholest-24-enoyl-coa  (peroxisome)
   Genes: Acox2

68. (24R,25R)-3alpha,7alpha,12alpha,24-tetrahydroxy-5beta-cholestanoyl- CoA hydro-lyase
   h2o + 3alpha,7alpha,12alpha-trihydroxy-5beta-cholest-24-enoyl-coa -> 3alpha,7alpha,12alpha,24-tetrahydroxy-5beta-cholestanoyl-coa  (peroxisome)
   Genes: Hsd17b4

69. hydroxysteroid (17-beta) dehydrogenase 4
   h2o + nicotinamide adenine dinucleotide phosphate + 3alpha,7alpha,12alpha-trihydroxy-5beta-cholest-24-enoyl-coa -> proton + nicotinamide adenine dinucleotide phosphate - reduced + 3alpha,7alpha,12alpha-trihydroxy-5beta-24-oxocholestanoyl-coa  (peroxisome)
   Genes: Hsd17b4

70. acyl-Coenzyme A dehydrogenase family, member 9 Bile acid biosynthesis EC:1.3.3.6
   o2 + 3alpha,7alpha,12alpha-trihydroxy-5beta-cholestanoyl-coa -> hydrogen peroxide + 3alpha,7alpha,12alpha-trihydroxy-5beta-cholest-24-enoyl-coa  (peroxisome)
   Genes: Acad9

71. Formation of Ursodeoxycholyl Coa
   atp c10h12n5o13p3 + coenzyme a + ursodeoxycholate -> amp c10h12n5o7p + diphosphate + ursodeoxycholyl coenzyme a  (cytosol)

72. Formation of Tauroursodeoxycholate
   taurine c2h7no3s + ursodeoxycholyl coenzyme a -> coenzyme a + tauroursodeoxycholate  (cytosol)
   Genes: Baat

73. Transport of Bile Acid, Tauroursodeoxycholate, Active Transport
   atp c10h12n5o13p3 [cytosol] + h2o [cytosol] + tauroursodeoxycholate [cytosol] -> proton [cytosol] + phosphate [cytosol] + adp c10h12n5o10p2 [cytosol] + tauroursodeoxycholate [extracellular space]
   Genes: Abcb11 or Abcc3 or Abcc2

Genes: Gmps, Baat, Hsd17b4, Hsd17b10, Acox2, LOC100770100, Akr1d1, LOC100758278, Ch25h, LOC100751584, Abcb11, Abcc3, Abcc2, Acox3, Acox1, LOC100754813, Scp2, Myo5b, LOC100769865, LOC100759356, Hsd3b7, LOC100770995, Slc27a5, Slc27a2, Fdx1, Fdxr, LOC100757658, Aldh2, Aldh1b1, Aldh9a1, Aldh7a1, Acaa2, Hadhb, Acad9, LOC100767061, Adh7, Adh5, LOC100770922, LOC100772859, Acot7, Acot6, LOC100753824, LOC100753259, LOC100756541, Them5, Them4, LOC100773433, LOC118238884, LOC100753522, LOC100757371

Subsystem: BILE ACID SYNTHESIS